Cardiolipin Biosynthesis CL(18:1(9Z)/14:0/18:4(6Z,9Z,12Z,15Z)/16:0) (SMP0213928, PW215621)

Organism: Homo sapiens
Category: Metabolite Pathway / Metabolic

Description:
Cardiolipin (CL) is an important component of the inner mitochondrial membrane where it constitutes about 20% of the total lipid composition. It is essential for the optimal function of numerous enzymes that are involved in mitochondrial energy metabolism (Wikipedia). Cardiolipin biosynthesis occurs mainly in the mitochondria, but there also exists an alternative synthesis route for CDP-diacylglycerol that takes place in the endoplasmic reticulum. This second route may supplement this pathway. All membrane-localized enzymes are coloured dark green in the image. First, dihydroxyacetone phosphate (or glycerone phosphate) from glycolysis is used by the cytosolic enzyme glycerol-3-phosphate dehydrogenase [NAD(+)] to synthesize sn-glycerol 3-phosphate. Second, the mitochondrial outer membrane enzyme glycerol-3-phosphate acyltransferase esterifies an acyl-group to the sn-1 position of sn-glycerol 3-phosphate to form 1-acyl-sn-glycerol 3-phosphate (lysophosphatidic acid or LPA). Third, the enzyme 1-acyl-sn-glycerol-3-phosphate acyltransferase converts LPA into phosphatidic acid (PA or 1,2-diacyl-sn-glycerol 3-phosphate) by esterifying an acyl-group to the sn-2 position of the glycerol backbone. PA is then transferred to the inner mitochondrial membrane to continue cardiolipin synthesis. Fourth, magnesium-dependent phosphatidate cytidylyltransferase catalyzes the conversion of PA into CDP-diacylglycerol. Fifth, CDP-diacylglycerol--glycerol-3-phosphate 3-phosphatidyltransferase synthesizes phosphatidylglycerophosphate (PGP). Sixth, phosphatidylglycerophosphatase and protein-tyrosine phosphatase dephosphorylates PGP to form phosphatidylglycerol (PG). Last, cardiolipin synthase catalyzes the synthesis of cardiolipin by transferring a phosphatidyl group from a second CDP-diacylglycerol to PG. It requires a divalent metal cation cofactor.

Reactions among these elements:
1. Dihydroxyacetone phosphate + NADH => Glycerol 3-phosphate + NAD; catalyst: Glycerol-3-phosphate dehydrogenase [NAD(+)], cytoplasmic (GPD1)
2. Oleoyl-CoA + Glycerol 3-phosphate => Coenzyme A + LysoPA(18:1(9Z)/0:0); catalyst: Glycerol-3-phosphate acyltransferase (GPAM), glycerol-3-phosphate acyltransferase

Proteins:
Glycerol-3-phosphate dehydrogenase [NAD(+)], cytoplasmic (GPD1, P21695); 1-Acyl-sn-glycerol-3-phosphate acyltransferase epsilon (AGPAT5, Q9NUQ2); Phosphatidate cytidylyltransferase 2 (CDS2, O95674); CDP-diacylglycerol--glycerol-3-phosphate 3-phosphatidyltransferase, mitochondrial (PGS1, Q32NB8); Phosphatidylglycerophosphatase and protein-tyrosine phosphatase 1 (PTPMT1, Q8WUK0); Cardiolipin synthase (CRLS1, Q9UJA2); Glycerol-3-phosphate acyltransferase

Genes in the diagram:
GPAM

Metabolites:
CDP-DG(18:1(9Z)/14:0); Coenzyme A; Cytidine monophosphate; Cytidine triphosphate; Dihydroxyacetone phosphate; Glycerol 3-phosphate; Hydrogen Ion; LysoPA(18:1(9Z)/0:0); NAD; NADH; Oleoyl-CoA; PA(18:1(9Z)/14:0); PG(16:0/16:0); PGP(18:1(9Z)/14:0); Phosphate; Pyrophosphate; Tetradecanoyl-CoA ; Water

References:
PMID 16678169, PMID 21173190, PMID 22409430, PMID 18238778, PMID 16460752, PMID 24549054, PMID 7772607, PMID 14702039, PMID 17974005